# Cardiolipin Biosynthesis CL(i-15:0/16:0/18:0/21:0) (SMP0235936, PW237681)

Organism: Homo sapiens
Category: Metabolite Pathway / Metabolic

## Summary
Cardiolipin (CL) is an important component of the inner mitochondrial membrane where it constitutes about 20% of the total lipid composition. It is essential for the optimal function of numerous enzymes that are involved in mitochondrial energy metabolism (Wikipedia). Cardiolipin biosynthesis occurs mainly in the mitochondria, but there also exists an alternative synthesis route for CDP-diacylglycerol that takes place in the endoplasmic reticulum. This second route may supplement this pathway. All membrane-localized enzymes are coloured dark green in the image. First, dihydroxyacetone phosphate (or glycerone phosphate) from glycolysis is used by the cytosolic enzyme glycerol-3-phosphate dehydrogenase [NAD(+)] to synthesize sn-glycerol 3-phosphate. Second, the mitochondrial outer membrane enzyme glycerol-3-phosphate acyltransferase esterifies an acyl-group to the sn-1 position of sn-glycerol 3-phosphate to form 1-acyl-sn-glycerol 3-phosphate (lysophosphatidic acid or LPA). Third, the enzyme 1-acyl-sn-glycerol-3-phosphate acyltransferase converts LPA into phosphatidic acid (PA or 1,2-diacyl-sn-glycerol 3-phosphate) by esterifying an acyl-group to the sn-2 position of the glycerol backbone. PA is then transferred to the inner mitochondrial membrane to continue cardiolipin synthesis. Fourth, magnesium-dependent phosphatidate cytidylyltransferase catalyzes the conversion of PA into CDP-diacylglycerol. Fifth, CDP-diacylglycerol--glycerol-3-phosphate 3-phosphatidyltransferase synthesizes phosphatidylglycerophosphate (PGP). Sixth, phosphatidylglycerophosphatase and protein-tyrosine phosphatase dephosphorylates PGP to form phosphatidylglycerol (PG). Last, cardiolipin synthase catalyzes the synthesis of cardiolipin by transferring a phosphatidyl group from a second CDP-diacylglycerol to PG. It requires a divalent metal cation cofactor.

## Reactions among these elements
1. Dihydroxyacetone phosphate + NADH => Glycerol 3-phosphate + NAD; enzyme: Glycerol-3-phosphate dehydrogenase [NAD(+)], cytoplasmic (GPD1)
2. Isopentadecanoyl-CoA + Glycerol 3-phosphate => Coenzyme A + LysoPA(i-15:0/0:0); enzyme: Glycerol-3-phosphate acyltransferase

## Proteins
Glycerol-3-phosphate dehydrogenase [NAD(+)], cytoplasmic (GPD1, P21695); 1-Acyl-sn-glycerol-3-phosphate acyltransferase epsilon (AGPAT5, Q9NUQ2); Phosphatidate cytidylyltransferase 2 (CDS2, O95674); CDP-diacylglycerol--glycerol-3-phosphate 3-phosphatidyltransferase, mitochondrial (PGS1, Q32NB8); Phosphatidylglycerophosphatase and protein-tyrosine phosphatase 1 (PTPMT1, Q8WUK0); Cardiolipin synthase (CRLS1, Q9UJA2); Glycerol-3-phosphate acyltransferase

## Genes in the diagram
GPAM

## Metabolites
Coenzyme A; Cytidine monophosphate; Cytidine triphosphate; Dihydroxyacetone phosphate; Glycerol 3-phosphate; Hydrogen Ion; Isopentadecanoyl-CoA; LysoPA(i-15:0/0:0); NAD; NADH; PA(i-15:0/16:0); PG(16:0/16:0); Phosphate; Pyrophosphate; Water

## References
PMID 16678169, PMID 21173190, PMID 22409430, PMID 18238778, PMID 24549054, PMID 7772607, PMID 14702039, PMID 17974005